Pentose and glucuronate interconversions in Lachnoclostridium nov ERR2221145
Subsystem of AGORA2 Lachnoclostridium nov ERR2221145, a genome-scale metabolic model of Lachnoclostridium nov ERR2221145, version 2.01. It holds 12 reactions and 22 genes.
Reactions are grouped by the subsystem they have in other AGORA2 strains.

1. arabinose-5-phosphate isomerase (A5PISO), EC 5.3.1.13
   D-ribulose 5-phosphate(2-) <=> D-Arabinose 5-phosphate  (cytoplasm)
   Genes: ERR2221145.contigs.RAST.CDS.272

2. L-arabinitol:NADP oxidoreductase (ABTOXy), EC 1.1.1.21
   L-arabinitol + NADP+ <=> L-arabinose + H+ + NADPH  (cytoplasm)
   Genes: ERR2221145.contigs.RAST.CDS.3832

3. L-arabinose isomerase (ARAI), EC 5.3.1.4
   L-arabinose <=> L-Ribulose  (cytoplasm)
   Genes: ERR2221145.contigs.RAST.CDS.2830

4. glucuronate isomerase (D-glucuronate) (GUI1), EC 5.3.1.12
   D-glucuronate <=> D-Fructuronate  (cytoplasm)
   Genes: ERR2221145.contigs.RAST.CDS.5685 or ERR2221145.contigs.RAST.CDS.5485

5. Mannonate oxidoreductase (MANAO), EC 1.1.1.57
   D-Mannonate + NAD+ <=> D-Fructuronate + H+ + NADH  (cytoplasm)
   Genes: ERR2221145.contigs.RAST.CDS.3488 or ERR2221145.contigs.RAST.CDS.4867 or ERR2221145.contigs.RAST.CDS.5756 or ERR2221145.contigs.RAST.CDS.4863

6. glucuronate isomerase (D-galacturonate) (GUI2), EC 5.3.1.12
   D-Galacturonate <=> D-Tagaturonate  (cytoplasm)
   Genes: ERR2221145.contigs.RAST.CDS.5685 or ERR2221145.contigs.RAST.CDS.5485

7. tagaturonate reductase (TAGURr), EC 1.1.1.58
   D-Altronate + NAD+ <=> H+ + NADH + D-Tagaturonate  (cytoplasm)
   Genes: ERR2221145.contigs.RAST.CDS.223

8. D-mannonate hydrolyase (MNNH), EC 4.2.1.8
   D-Mannonate => 2-Dehydro-3-deoxy-D-gluconate + H2O  (cytoplasm)
   Genes: ERR2221145.contigs.RAST.CDS.680 or ERR2221145.contigs.RAST.CDS.4960 or ERR2221145.contigs.RAST.CDS.3489 or ERR2221145.contigs.RAST.CDS.2682 or ERR2221145.contigs.RAST.CDS.4951

9. 2-dehydro-3-deoxygluconokinase (DDGLK), EC 2.7.1.178, 2.7.1.45
   2-Dehydro-3-deoxy-D-gluconate + ATP => 2-Dehydro-3-deoxy-D-gluconate 6-phosphate + ADP + H+  (cytoplasm)
   Genes: ERR2221145.contigs.RAST.CDS.5692 or ERR2221145.contigs.RAST.CDS.5691 or ERR2221145.contigs.RAST.CDS.844

10. L-ribulose-phosphate 4-epimerase (RBP4E), EC 5.1.3.4
   L-Ribulose 5-phosphate <=> D-xylulose 5-phosphate(2-)  (cytoplasm)
   Genes: ERR2221145.contigs.RAST.CDS.3536 or ERR2221145.contigs.RAST.CDS.2827

11. 3-Dehydro-L-gulonate:NAD+ 2-oxidoreductase (3DGUR), EC 1.1.1.130
   3-dehydro-L-gulonate + NADP+ <=> (4R,5S)-4,5,6-trihydroxy-2,3-dioxohexanoate + H+ + NADPH  (cytoplasm)
   Genes: ERR2221145.contigs.RAST.CDS.701 or ERR2221145.contigs.RAST.CDS.5356

12. 2,3 dioxo-L-gulonate reductase (DOGULNR), EC 1.1.1.-
   (4R,5S)-4,5,6-trihydroxy-2,3-dioxohexanoate + H+ + NADH => 3-dehydro-L-gulonate + NAD+  (cytoplasm)
   Genes: ERR2221145.contigs.RAST.CDS.701 or ERR2221145.contigs.RAST.CDS.5356